One subsystem of AGORA2 Escherichia coli KTE185, a genome-scale metabolic model of Escherichia coli KTE185, version 2.01: 15 reactions and 23 genes.

1. S-Alkyl-L-cysteine S-oxide alkyl-sulfenate-lyase
   S-Alkyl-L-cysteine S-oxide ⇌ 2-aminoacrylic acid + Alkyl sulfenate  (cytosol)
   Genes: A13G_RS06420 or WP_001683298.1

2. Adenosine phosphosulfate reductase (Menaquinol), EC 1.8.4.8
   Menaquinol 8 + Phosphoadenosine phosphosulfate → 2 H+ + Menaquinone 8 + adenosine 3,5-bismonophosphate(4-) + Sulfite  (cytosol)
   Genes: 1181731.3.3311_12.peg

3. 3-Phosphoadenylylsulfate:triglucosyl-1-O-alkyl-2-O-acylglycerol 6-sulfotransferase
   alpha-D-Glucosyl-1,6-alpha-D-glucosyl-1,6-alpha-D-glucosyl-1,3-1-O- alkyl-2-O-acylglycerol + Phosphoadenosine phosphosulfate ⇌ 6-Sulfo-alpha-D-glucosyl-1,6-alpha-D-glucosyl-1,6-alpha-D-glucosyl- 1,3-1-O-alkyl-2-O-acylglycerol + H+ + adenosine 3,5-bismonophosphate(4-)  (cytosol)
   Genes: WP_000459865.1

4. sulfite reductase (NADPH2), EC 1.8.1.2
   5 H+ + 3 NADPH + Sulfite → 3 H2O + Hydrogen sulfide + 3 NADP+  (cytosol)
   Genes: 1181731.3.3312_14.peg or 1181731.3.3313_15.peg

5. Thiosulfate thiol sulfurtransferase
   2 Reduced glutathione + thiosulfate(2-) ⇌ Oxidized glutathione + Hydrogen sulfide + Sulfite  (cytosol)
   Genes: WP_000144575.1

6. Thiosulfate Sulfurtransferase, EC 2.8.1.1
   hydrogen cyanide + thiosulfate(2-) ⇌ H+ + Sulfite + thiocyanate  (cytosol)
   Genes: A13G_RS04370

7. thiol-containing-reductant:hydroperoxide oxidoreductase
   2 Aryl thiol + Hydroperoxide ⇌ H2O + alcohol + Oxidized thiol-containing reductant (R-S-S-R)  (cytosol)
   Genes: WP_001068682.1

8. 2-mercaptoethanesulfonate,acetoacetate:NADP+ oxidoreductase
   Acetoacetate + Coenzyme M + NADP+ ⇌ CO2 + NADPH + 2-(2-Oxopropylthio)ethanesulfonate  (cytosol)
   Genes: WP_000537432.1

9. S-Methyl-3-phospho-1-thio-D-glycerate phosphohydrolase
   H2O + S-Methyl-3-phospho-1-thio-D-glycerate ⇌ H+ + S-Methyl-1-thio-D-glycerate + phosphate  (cytosol)
   Genes: A13G_RS04565 or WP_001031711.1

10. Sulfoacetaldehyde acetyltransferase, EC 2.3.3.15
   phosphate + Sulfoacetaldehyde → Acetyl phosphate + H+ + Sulfite  (cytosol)
   Genes: WP_001285909.1 or A13G_RS20465

11. Sulfate adenyltransferase, EC 2.7.7.4
   ATP + GTP + H2O + sulfate → 5-adenylyl sulfate(2-) + GDP + phosphate + Diphosphate  (cytosol)
   Genes: A13G_RS08285 and (A13G_RS08280 or WP_000372392.1)

12. Taurine dioxygenase, EC 1.14.11.17
   2-Oxoglutarate + O2 + Taurine → Aminoacetaldehyde + CO2 + H+ + Sulfite + Succinate  (cytosol)
   Genes: A13G_RS20370

13. FMN-dependent monooxygenase taurine
   Reduced FMN + O2 + Taurine → Aminoacetaldehyde + FMN + H2O + H+ + Sulfite  (cytosol)
   Genes: A13G_RS17700 or WP_000055976.1

14. AMP,sulfite:thioredoxin-disulfide oxidoreductase(adenosine-5-phosphosulfate-forming), EC 1.8.4.10
   H2O + Phosphoadenosine phosphosulfate + Reduced thioredoxin → AMP + 2 H+ + phosphate + Sulfite + Oxidized thioredoxin  (cytosol)
   Genes: unknown gene and A13G_RS08265

15. Thioredoxin reductase (EC 1.8.1.9)
   H+ + NADPH + Oxidized thioredoxin ⇌ NADP+ + Reduced thioredoxin  (cytosol)
   Genes: WP_001182766.1 or A13G_RS17910

Genes: A13G_RS06420, WP_001683298.1, 1181731.3.3311_12.peg, WP_001068682.1, WP_000537432.1, A13G_RS04565, WP_001031711.1, A13G_RS08265, WP_001285909.1, A13G_RS20465, A13G_RS08285, A13G_RS08280, WP_000372392.1, 1181731.3.3312_14.peg, 1181731.3.3313_15.peg, A13G_RS20370, A13G_RS17700, WP_000055976.1, WP_000459865.1, A13G_RS04370, WP_001182766.1, A13G_RS17910, WP_000144575.1

Subsystem: Sulfur metabolism